One subsystem of GCA_000742135.1 (dienerlab/2026_strain_course), a genome-scale metabolic model of an organism or community that the file does not name: 6 reactions and 3 genes.

reaction | equation | compartment | EC | gene rule | PMID
S-Formylglutathione hydrolase | H2O + S-Formylglutathione => H+ + GSH + Formate | cytosol | 3.1.2.12 | KN046818_1_4006 | -
S-(hydroxymethyl)glutathione synthase | GSH + Formaldehyde <=> S-(Hydroxymethyl)glutathione | cytosol | 4.4.1.22 | - | -
S-(hydroxymethyl)glutathione dehydrogenase | NAD + S-(Hydroxymethyl)glutathione => H+ + NADH + S-Formylglutathione | cytosol | 1.1.1.284 | KN046818_1_1669 or KN046818_1_2375 | -
NAD-linked formaldehyde dehydrogenase | NAD + GSH + Formaldehyde <=> H+ + NADH + S-Formylglutathione | cytosol | 1.1.1.284 | KN046818_1_1669 or KN046818_1_2375 | -
S-(hydroxymethyl)glutathione:NADP+ oxidoreductase | NADP + S-(Hydroxymethyl)glutathione => H+ + NADPH + S-Formylglutathione | cytosol | 1.1.1.284 | KN046818_1_1669 or KN046818_1_2375 | -
formaldehyde glutathione ligase (spontaneous) | GSH + Formaldehyde <=> hydroxymethylglutathione | cytosol | 4.4.1.22 | - | -

Subsystem: formaldehyde oxidation II (glutathione-dependent)